Amino sugar and nucleotide sugar metabolism in Staphylococcus aureus (strain N315)
Subsystem of Path2Models BMID000000140807, a genome-scale metabolic model of Staphylococcus aureus (strain N315). It holds 28 reactions and 30 genes.
The model assigns no subsystems; reactions are grouped by the KEGG pathway of their KEGG reaction, so a group may be only a fragment of its pathway. Arrows are two-way because the pipeline did not curate directions.

1. UTP:alpha-D-glucose-1-phosphate uridylyltransferase, EC 2.7.7.9
   H(+) + diphosphate(3-) + UDP-D-glucose(2-) <-> H(+) + UTP (3-) + alpha-D-glucose 1-phosphate(2-)  (intracellular)
   Genes: SA2288

2. alpha-D-Glucose 1-phosphate 1,6-phosphomutase, EC 5.4.2.10, 5.4.2.2, 5.4.2.5, 5.4.2.6, 5.4.2.8
   alpha-D-glucose 6-phosphate(2-) <-> alpha-D-glucose 1-phosphate(2-)  (intracellular)
   Genes: SA2279

3. UTP:N-acetyl-alpha-D-glucosamine-1-phosphate uridylyltransferase, EC 2.7.7.23
   H(+) + diphosphate(3-) + UDP-N-acetyl-alpha-D-glucosamine(2-) <-> H(+) + UTP (3-) + N-acetyl-alpha-D-glucosamine 1-phosphate(2-)  (intracellular)
   Genes: SA0457

4. Acetyl-CoA:D-glucosamine-1-phosphate N-acetyltransferase, EC 2.3.1.157
   H(+) + CoA + N-acetyl-alpha-D-glucosamine 1-phosphate(2-) <-> acetyl-CoA(4-) + alpha-D-glucosamine 1-phosphate(1-)  (intracellular)
   Genes: SA0457

5. acetyl-CoA:D-glucosamine-6-phosphate N-acetyltransferase, EC 2.3.1.4
   H(+) + CoA + N-acetyl-D-glucosamine 6-phosphate <-> acetyl-CoA(4-) + 2-ammonio-2-deoxy-D-glucopyranose 6-phosphate(1-)  (intracellular)
   Genes: SA0656

6. L-glutamine:D-fructose-6-phosphate isomerase (deaminating), EC 2.6.1.16
   L-glutamine zwitterion + beta-D-fructofuranose 6-phosphate(2-) <-> 2-ammonio-2-deoxy-D-glucopyranose 6-phosphate(1-) + L-glutamate  (intracellular)
   Genes: SA1959 or SA0527 or SA1999

7. D-glucosamine-6-phosphate aminohydrolase (ketol isomerizing), EC 3.5.99.6
   H2O + 2-ammonio-2-deoxy-D-glucopyranose 6-phosphate(1-) <-> NH4(+) + beta-D-fructofuranose 6-phosphate(2-)  (intracellular)
   Genes: SA0527 or SA1999 or SA1959

8. alpha-D-Glucose 6-phosphate ketol-isomerase, EC 5.3.1.9
   beta-D-fructofuranose 6-phosphate(2-) <-> alpha-D-glucose 6-phosphate(2-)  (intracellular)
   Genes: SA0823

9. Protein-N(pai)-phosphohistidine:sugar N(pai)-phosphotransferase, EC 2.7.1.69
   2 H(+) + alpha-D-glucose 6-phosphate(2-) + Protein histidine <-> D-glucopyranose + Protein N(pi)-phospho-L-histidine  (intracellular)
   Genes: SA0233 or SA1255

10. Protein-N(pai)-phosphohistidine:sugar N(pai)-phosphotransferase, EC 2.7.1.69
   2 H(+) + N-acetyl-beta-muramate 6-phosphate + Protein histidine <-> N-acetylmuramate + Protein N(pi)-phospho-L-histidine  (intracellular)
   Genes: SA1255

11. Protein-N(pai)-phosphohistidine:sugar N(pai)-phosphotransferase, EC 2.7.1.69
   2 H(+) + 2-ammonio-2-deoxy-D-glucopyranose 6-phosphate(1-) + Protein histidine <-> 2-ammonio-2-deoxy-D-glucopyranose + Protein N(pi)-phospho-L-histidine  (intracellular)
   Genes: SA0183 or SA2326

12. Protein-N(pai)-phosphohistidine:sugar N(pai)-phosphotransferase, EC 2.7.1.69
   2 H(+) + N-acetyl-D-glucosamine 6-phosphate + Protein histidine <-> N-acetyl-D-glucosamine + Protein N(pi)-phospho-L-histidine  (intracellular)
   Genes: SA1547

13. ATP:alpha-D-glucose 6-phosphotransferase, EC 2.7.1.1, 2.7.1.2
   H(+) + alpha-D-glucose 6-phosphate(2-) + ADP <-> ATP + alpha-D-glucose  (intracellular)
   Genes: SA1377

14. Polyphosphate:D-glucose 6-phosphotransferase, EC 2.7.1.63
   an oligophosphate + alpha-D-glucose <-> an oligophosphate + alpha-D-glucose 6-phosphate(2-)  (intracellular)
   Genes: SA1377

15. ATP:D-fructose 6-phosphotransferase, EC 2.7.1.1, 2.7.1.4
   H(+) + ADP + beta-D-fructofuranose 6-phosphate(2-) <-> beta-D-fructofuranose + ATP  (intracellular)
   Genes: SA1845

16. D-mannose-6-phosphate aldose-ketose-isomerase, EC 5.3.1.8
   beta-D-fructofuranose 6-phosphate(2-) <-> D-mannopyranose 6-phosphate(2-)  (intracellular)
   Genes: SA1945 or SA2435

17. N-Acetyl-D-glucosamine-6-phosphate amidohydrolase, EC 3.5.1.25
   H2O + N-acetyl-D-glucosamine 6-phosphate <-> acetate + 2-ammonio-2-deoxy-D-glucopyranose 6-phosphate(1-)  (intracellular)
   Genes: SA0656

18. D-Glucosamine 1-phosphate 1,6-phosphomutase, EC 5.4.2.10, 5.4.2.2
   alpha-D-glucosamine 1-phosphate(1-) <-> 2-ammonio-2-deoxy-D-glucopyranose 6-phosphate(1-)  (intracellular)
   Genes: SA1965

19. UDP-glucose 4-epimerase, EC 5.1.3.2
   UDP-D-glucose(2-) <-> UDP-alpha-D-galactose  (intracellular)
   Genes: SA0123 or SA0157

20. UDP-N-acetyl-D-glucosamine 2-epimerase, EC 3.2.1.-, 3.2.1.183, 5.1.3.14
   H2O + UDP-N-acetyl-alpha-D-glucosamine(2-) <-> H(+) + UDP + N-acetyl-alpha-D-mannosamine  (intracellular)
   Genes: SA0150 or SA0159 or SA1913

21. D-Mannitol:NAD+ 2-oxidoreductase, EC 4.1.3.3
   pyruvate + N-acetyl-alpha-D-mannosamine <-> N-acetylneuraminate  (intracellular)
   Genes: SA0304

22. UDP-N-acetyl-D-glucosamine 2-epimerase, EC 5.1.3.14
   UDP-N-acetyl-alpha-D-glucosamine(2-) <-> UDP-N-acetyl-alpha-D-mannosamine  (intracellular)
   Genes: SA0150 or SA0159 or SA1913

23. UDP-N-acetyl-D-mannosamine:NAD+ 1-oxidoreductase, EC 1.1.1.336
   H2O + 2 NAD(+) + UDP-N-acetyl-alpha-D-mannosamine <-> 3 H(+) + 2 NADH(2-) + UDP-N-acetyl-alpha-D-mannosaminouronate  (intracellular)
   Genes: SA0158

24. UDP-N-acetylmuramate:NADP+ oxidoreductase, EC 1.1.1.158
   H(+) + NADH(2-) + UDP-N-acetyl-3-O-(1-carboxylatovinyl)-alpha-D-glucosamine <-> UDP-N-acetyl-alpha-D-muramate + NAD(+)  (intracellular)
   Genes: SA0693

25. UDP-N-acetylmuramate:NADP+ oxidoreductase, EC 1.1.1.158
   H(+) + UDP-N-acetyl-3-O-(1-carboxylatovinyl)-alpha-D-glucosamine + NADPH <-> NADP(+) + UDP-N-acetyl-alpha-D-muramate  (intracellular)
   Genes: SA0693

26. Phosphoenolpyruvate:UDP-N-acetyl-D-glucosamine 1-carboxyvinyl-transferase, EC 2.5.1.7
   UDP-N-acetyl-alpha-D-glucosamine(2-) + phosphoenolpyruvate <-> UDP-N-acetyl-3-O-(1-carboxylatovinyl)-alpha-D-glucosamine + phosphate  (intracellular)
   Genes: SA1902 or SA1926

27. N-Acetyl-D-glucosamine 6-phosphate 2-epimerase, EC 5.1.3.9
   N-acetyl-D-glucosamine 6-phosphate <-> N-acetyl-D-mannosamine-6-phosphate  (intracellular)
   Genes: SA0307

28. N-acetylmuramate 6-phosphate hydro-lyase (N-acetyl-D-glucosamine 6-phosphate forming), EC 4.2.1.126
   (R)-lactate + N-acetyl-D-glucosamine 6-phosphate <-> N-acetyl-beta-muramate 6-phosphate + H2O  (intracellular)
   Genes: SA0185

Genes: SA0233, SA1255, SA0823, SA2279, SA1377, SA2288, SA1845, SA1945, SA2435, SA0123, SA0157, SA1959, SA0527, SA1999, SA0457, SA0150, SA0159, SA1913, SA0656, SA1965, SA0158, SA1902, SA1926, SA0693, SA0307, SA0185, SA0304, SA0183, SA2326, SA1547